Terpenoid backbone biosynthesis in an organism or community that the file does not name
Subsystem of Lucifera_butyrica_model (morganerobert/Lucifera-Butyrica-GEM), a genome-scale metabolic model of an organism or community that the file does not name. It holds 9 reactions.
The model file names no subsystems; reactions are grouped by the subsystem or pathway that their identifiers have in BiGG, VMH, KEGG or MetaCyc, so a group may be only a fragment of its pathway.

- 2 H+ + 2 NADPH + HMG-CoA => Mevalonic acid + CoA + 2 NADP in the cytosol. (R)-Mevalonate:NADP+ oxidoreductase (CoA acylating) (EC 1.1.1.34), no gene assigned.
- ATP + Mevalonic acid => 5-phosphomevalonate + H+ + ADP in the cytosol. ATP:(R)-mevalonate 5-phosphotransferase (EC 2.7.1.36), no gene assigned.
- H+ + 5-phosphomevalonate + ATP => 5-diphosphomevalonate + ADP in the cytosol. ATP:(R)-5-phosphomevalonate phosphotransferase (EC 2.7.4.2), no gene assigned.
- 5-diphosphomevalonate + ATP => Isopentenyldiphosphate + ADP + Phosphate + CO2 in the cytosol. ATP:(R)-5-diphosphomevalonate carboxy-lyase (adding ATP; isopentenyl-diphosphate-forming) (EC 4.1.1.33), no gene assigned.
- 4 Isopentenyldiphosphate + Farnesyldiphosphate => all-trans-Heptaprenyl diphosphate + 4 PPi + 4 H+ in the cytosol. (2E,6E)-farnesyl-diphosphate:isopentenyl-diphosphate farnesyltranstransferase (adding 4 isopentenyl units) (EC 2.5.1.30), no gene assigned.
- Isopentenyldiphosphate => DMAPP in the cytosol. Isopentenyl-diphosphate delta3-delta2-isomerase (EC 5.3.3.2), no gene assigned.
- Isopentenyldiphosphate + DMAPP => H+ + Geranyldiphosphate + PPi in the cytosol. Dimethylallyl-diphosphate:isopentenyl-diphosphate (EC 2.5.1.1), no gene assigned.
- Geranyldiphosphate + Isopentenyldiphosphate => H+ + PPi + Farnesyldiphosphate in the cytosol. Geranyl-diphosphate:isopentenyl-diphosphate geranyltrans-transferase (EC 2.5.1.10), no gene assigned.
- 8 Isopentenyldiphosphate + Farnesyldiphosphate => 8 H+ + 8 PPi + Bactoprenyl diphosphate in the cytosol. Undecaprenyl diphosphate synthase (EC 2.5.1.31), no gene assigned.